One subsystem of AGORA2 Bradyrhizobium japonicum USDA 124, a genome-scale metabolic model of Bradyrhizobium japonicum USDA 124, version 2.01: 157 reactions and 95 genes (part 2 of 2).

reaction | equation | compartment | EC | gene rule | PMID
8-methyl-trans-non-2-enoyl-ACPNAD+ oxidoreductase (A-specific) | 8-methyl-trans-non-2-enoyl-ACP + H+ + NADH → 8-methyl-nonanoyl-ACP + NAD+ | cytosol | 1.3.1.9 | B370_RS0142425 or B370_RS0111775 or B370_RS0117520 | -
3-hydroxyacyl-CoA dehydratase (3-hydroxyisobutyryl-CoA) | 2-Methylprop-2-enoyl-CoA + H2O → (S)-3-Hydroxyisobutyryl-CoA | cytosol | 4.2.1.17 | (B370_RS0132480 or B370_RS0125480 or B370_RS0138345) or (B370_RS0123005 or B370_RS0112165 or B370_RS0127715 or B370_RS0112835 or B370_RS0113105 or B370_RS0138795 or B370_RS0108965 or B370_RS0117165 or B370_RS0104945 or B370_RS0117310 or B370_RS0142295 or B370_RS0108475 or B370_RS0139380 or B370_RS0120130 or B370_RS0142360 or B370_RS0109305 or B370_RS0112205 or B370_RS0117300 or B370_RS0123245 or B370_RS0131165 or B370_RS0122260 or B370_RS0111995 or B370_RS0130995 or B370_RS0128765 or B370_RS0138810) | -
3-hydroxyacyl-CoA ((R)-3-hydroxybutanoyl-CoA) | (R)-3-hydroxybutanoyl-CoA(4-) ⇌ crotonoyl-CoA(4-) + H2O | cytosol | 4.2.1.55 | B370_RS0108955 | -
3-hydroxyacyl-CoA dehydratase (3-hydroxybutanoyl-CoA) | (S)-3-hydroxybutanoyl-CoA(4-) ⇌ crotonoyl-CoA(4-) + H2O | cytosol | 4.2.1.17 | B370_RS0111995 or B370_RS0130995 or B370_RS0128765 or B370_RS0138810 or B370_RS0139380 or B370_RS0120130 or B370_RS0142360 or B370_RS0109305 or B370_RS0112205 or B370_RS0117300 or B370_RS0123245 or B370_RS0131165 or B370_RS0122260 or B370_RS0113105 or B370_RS0138795 or B370_RS0108965 or B370_RS0117165 or B370_RS0104945 or B370_RS0117310 or B370_RS0142295 or B370_RS0108475 or B370_RS0123005 or B370_RS0112165 or B370_RS0127715 or B370_RS0112835 | -
2-Methylprop-2-enoyl-CoA (2-Methylbut-2-enoyl-CoA) | 2-methylcrotonoyl-CoA(4-) + H2O ⇌ (2S,3S)-3-hydroxy-2-methylbutanoyl-CoA(4-) | cytosol | 4.2.1.17 | (B370_RS0104945 or B370_RS0117165 or B370_RS0108965 or B370_RS0138795 or B370_RS0113105 or B370_RS0108475 or B370_RS0142295 or B370_RS0117310 or B370_RS0127715 or B370_RS0112165 or B370_RS0123005 or B370_RS0112835 or B370_RS0130995 or B370_RS0111995 or B370_RS0138810 or B370_RS0128765 or B370_RS0112205 or B370_RS0109305 or B370_RS0120130 or B370_RS0142360 or B370_RS0139380 or B370_RS0131165 or B370_RS0123245 or B370_RS0122260 or B370_RS0117300) or B370_RS0121480 | -
3-hydroxyacyl-CoA dehydrogenase (2-Methylacetoacetyl-CoA) | (2S,3S)-3-hydroxy-2-methylbutanoyl-CoA(4-) + NAD+ ⇌ 2-methylacetoacetyl-CoA(4-) + H+ + NADH | cytosol | 1.1.1.35 | (B370_RS0129470 or B370_RS0131165 or B370_RS0123245 or B370_RS0108975 or B370_RS0100725 or B370_RS0121480) and B370_RS0121480 | -
Fatty-Acid- Coenzyme A Ligase (Tetradecanoate) | ATP + CoA + tetradecanoate (n-C14:0) → AMP + Diphosphate + Tetradecanoyl-CoA (n-C14:0CoA) | cytosol | 6.2.1.3 | B370_RS0127670 or B370_RS0129310 or B370_RS0118985 or B370_RS0102675 or B370_RS47335 or B370_RS0121990 or B370_RS0112600 or B370_RS0129630 or B370_RS0127155 or B370_RS0122485 or B370_RS0111200 or B370_RS0124790 or B370_RS0102025 or B370_RS0116100 or B370_RS0118720 or B370_RS0126135 or B370_RS0118650 or B370_RS0136640 or B370_RS0136065 or B370_RS0143725 or B370_RS0131245 or B370_RS0141755 or B370_RS0131170 or B370_RS0138770 or B370_RS0112950 or B370_RS0135935 or B370_RS0138785 or B370_RS0113250 or B370_RS0107125 | -
C160 Fatty Acid Activation | ATP + CoA + Hexadecanoate (n-C16:0) → AMP + Palmitoyl-CoA (n-C16:0CoA) + Diphosphate | cytosol | 6.2.1.3 | (B370_RS0102025 or B370_RS0122485 or B370_RS0127155 or B370_RS0124790 or B370_RS0111200 or B370_RS0121990 or B370_RS0102675 or B370_RS47335 or B370_RS0129630 or B370_RS0112600 or B370_RS0129310 or B370_RS0127670 or B370_RS0118985 or B370_RS0138785 or B370_RS0135935 or B370_RS0113250 or B370_RS0107125 or B370_RS0131170 or B370_RS0138770 or B370_RS0112950 or B370_RS0143725 or B370_RS0136065 or B370_RS0118650 or B370_RS0136640 or B370_RS0141755 or B370_RS0131245 or B370_RS0116100 or B370_RS0118720 or B370_RS0126135) or B370_RS0111190 | -
Fatty-Acid- Coenzyme A Ligase (Hexadecenoate) | ATP + CoA + Hexadecenoate (n-C16:1) ⇌ AMP + Hexadecenoyl-CoA (n-C16:1CoA) + Diphosphate | cytosol | - | B370_RS0112950 or B370_RS0138770 or B370_RS0131170 or B370_RS0107125 or B370_RS0113250 or B370_RS0135935 or B370_RS0138785 or B370_RS0126135 or B370_RS0118720 or B370_RS0116100 or B370_RS0131245 or B370_RS0141755 or B370_RS0136640 or B370_RS0118650 or B370_RS0143725 or B370_RS0136065 or B370_RS0111200 or B370_RS0124790 or B370_RS0122485 or B370_RS0127155 or B370_RS0102025 or B370_RS0118985 or B370_RS0127670 or B370_RS0129310 or B370_RS0112600 or B370_RS0129630 or B370_RS0102675 or B370_RS47335 or B370_RS0121990 | -
C180 Fatty Acid Activation | ATP + CoA + octadecanoate (n-C18:0) → AMP + Diphosphate + Stearoyl-CoA (n-C18:0CoA) | cytosol | 6.2.1.3 | B370_RS0102025 or B370_RS0124790 or B370_RS0111200 or B370_RS0122485 or B370_RS0127155 or B370_RS0112600 or B370_RS0129630 or B370_RS0121990 or B370_RS47335 or B370_RS0102675 or B370_RS0118985 or B370_RS0129310 or B370_RS0127670 or B370_RS0107125 or B370_RS0113250 or B370_RS0138785 or B370_RS0135935 or B370_RS0138770 or B370_RS0112950 or B370_RS0131170 or B370_RS0141755 or B370_RS0131245 or B370_RS0136065 or B370_RS0143725 or B370_RS0118650 or B370_RS0136640 or B370_RS0126135 or B370_RS0116100 or B370_RS0118720 | -
C181 Fatty Acid Activation | ATP + CoA + octadecenoate (n-C18:1) → AMP + Octadecenoyl-CoA (n-C18:1CoA) + Diphosphate | cytosol | 6.2.1.3 | B370_RS0102025 or B370_RS0124790 or B370_RS0111200 or B370_RS0122485 or B370_RS0127155 or B370_RS0129630 or B370_RS0112600 or B370_RS0121990 or B370_RS0102675 or B370_RS47335 or B370_RS0118985 or B370_RS0129310 or B370_RS0127670 or B370_RS0107125 or B370_RS0113250 or B370_RS0138785 or B370_RS0135935 or B370_RS0138770 or B370_RS0112950 or B370_RS0131170 or B370_RS0141755 or B370_RS0131245 or B370_RS0136065 or B370_RS0143725 or B370_RS0136640 or B370_RS0118650 or B370_RS0126135 or B370_RS0116100 or B370_RS0118720 | -
fatty-acid--CoA ligase (ANTEISO15) | ATP + CoA + Fatty acid (Anteiso-C15:0) ⇌ fa4coa,Anteiso-C15:0 CoA Anteisopentadecanoyl-CoA + AMP + Diphosphate | cytosol | 6.2.1.3 | B370_RS0126135 or B370_RS0118720 or B370_RS0116100 or B370_RS0141755 or B370_RS0131245 or B370_RS0143725 or B370_RS0136065 or B370_RS0136640 or B370_RS0118650 or B370_RS0112950 or B370_RS0138770 or B370_RS0131170 or B370_RS0107125 or B370_RS0113250 or B370_RS0138785 or B370_RS0135935 or B370_RS0118985 or B370_RS0129310 or B370_RS0127670 or B370_RS0112600 or B370_RS0129630 or B370_RS0121990 or B370_RS47335 or B370_RS0102675 or B370_RS0124790 or B370_RS0111200 or B370_RS0127155 or B370_RS0122485 or B370_RS0102025 | -
fatty-acid--CoA ligase (ANTEISO17) | ATP + CoA + Fatty acid (Anteiso-C17:0) ⇌ fa12coa,Anteiso-C17:0 CoA Anteisoheptadecanoyl-CoA + AMP + Diphosphate | cytosol | 6.2.1.3 | B370_RS0118985 or B370_RS0129310 or B370_RS0127670 or B370_RS0129630 or B370_RS0112600 or B370_RS0121990 or B370_RS0102675 or B370_RS47335 or B370_RS0124790 or B370_RS0111200 or B370_RS0127155 or B370_RS0122485 or B370_RS0102025 or B370_RS0126135 or B370_RS0116100 or B370_RS0118720 or B370_RS0141755 or B370_RS0131245 or B370_RS0143725 or B370_RS0136065 or B370_RS0136640 or B370_RS0118650 or B370_RS0112950 or B370_RS0138770 or B370_RS0131170 or B370_RS0107125 or B370_RS0113250 or B370_RS0138785 or B370_RS0135935 | -
fatty-acid--CoA ligase (ISO14) | ATP + CoA + Fatty acid (Iso-C14:0) ⇌ AMP + fa1coa,Iso-C14:0 CoA Isotetradecanoyl-CoA + Diphosphate | cytosol | 6.2.1.3 | B370_RS0124790 or B370_RS0111200 or B370_RS0122485 or B370_RS0127155 or B370_RS0102025 or B370_RS0118985 or B370_RS0129310 or B370_RS0127670 or B370_RS0112600 or B370_RS0129630 or B370_RS0121990 or B370_RS47335 or B370_RS0102675 or B370_RS0112950 or B370_RS0138770 or B370_RS0131170 or B370_RS0107125 or B370_RS0113250 or B370_RS0138785 or B370_RS0135935 or B370_RS0126135 or B370_RS0118720 or B370_RS0116100 or B370_RS0141755 or B370_RS0131245 or B370_RS0143725 or B370_RS0136065 or B370_RS0136640 or B370_RS0118650 | -
fatty-acid--CoA ligase (ISO15) | ATP + CoA + Fatty acid (Iso-C15:0) ⇌ AMP + fa3coa,Iso-C15:0 CoA Isopentadecanoyl-CoA + Diphosphate | cytosol | 6.2.1.3 | B370_RS0121990 or B370_RS0102675 or B370_RS47335 or B370_RS0112600 or B370_RS0129630 or B370_RS0129310 or B370_RS0127670 or B370_RS0118985 or B370_RS0102025 or B370_RS0122485 or B370_RS0127155 or B370_RS0124790 or B370_RS0111200 or B370_RS0143725 or B370_RS0136065 or B370_RS0118650 or B370_RS0136640 or B370_RS0141755 or B370_RS0131245 or B370_RS0116100 or B370_RS0118720 or B370_RS0126135 or B370_RS0138785 or B370_RS0135935 or B370_RS0107125 or B370_RS0113250 or B370_RS0131170 or B370_RS0112950 or B370_RS0138770 | -
fatty-acid--CoA ligase (ISO16) | ATP + CoA + Fatty acid (iso-C16:0) ⇌ AMP + fa6coa,Iso-C16:0 CoA Isohexadecanoyl-CoA + Diphosphate | cytosol | 6.2.1.3 | B370_RS0138770 or B370_RS0112950 or B370_RS0131170 or B370_RS0107125 or B370_RS0113250 or B370_RS0138785 or B370_RS0135935 or B370_RS0126135 or B370_RS0118720 or B370_RS0116100 or B370_RS0141755 or B370_RS0131245 or B370_RS0136065 or B370_RS0143725 or B370_RS0118650 or B370_RS0136640 or B370_RS0124790 or B370_RS0111200 or B370_RS0122485 or B370_RS0127155 or B370_RS0102025 or B370_RS0118985 or B370_RS0129310 or B370_RS0127670 or B370_RS0112600 or B370_RS0129630 or B370_RS0121990 or B370_RS47335 or B370_RS0102675 | -
fatty-acid--CoA ligase (ISO17) | ATP + CoA + Fatty acid (Iso-C17:0) ⇌ AMP + fa11coa, Iso-C17:0 CoA Isoheptadecanoyl-CoA + Diphosphate | cytosol | 6.2.1.3 | B370_RS0131170 or B370_RS0138770 or B370_RS0112950 or B370_RS0138785 or B370_RS0135935 or B370_RS0107125 or B370_RS0113250 or B370_RS0116100 or B370_RS0118720 or B370_RS0126135 or B370_RS0143725 or B370_RS0136065 or B370_RS0136640 or B370_RS0118650 or B370_RS0141755 or B370_RS0131245 or B370_RS0127155 or B370_RS0122485 or B370_RS0124790 or B370_RS0111200 or B370_RS0102025 or B370_RS0129310 or B370_RS0127670 or B370_RS0118985 or B370_RS0121990 or B370_RS0102675 or B370_RS47335 or B370_RS0112600 or B370_RS0129630 | -
3-hydroxyacyl-CoA dehydrogenase (acetoacetyl-CoA) | Acetoacetyl-CoA + H+ + NADH ⇌ (S)-3-hydroxybutanoyl-CoA(4-) + NAD+ | cytosol | 1.1.1.35 | (B370_RS0129470 or B370_RS0131165 or B370_RS0123245 or B370_RS0108975 or B370_RS0100725 or B370_RS0121480) and B370_RS0121480 | -
3-hydroxyacyl-CoA dehydrogenase (3-oxohexanoyl-CoA) | 3-Oxohexanoyl-CoA + H+ + NADH ⇌ (S)-3-Hydroxyhexanoyl-CoA + NAD+ | cytosol | 1.1.1.35 | B370_RS0121480 and (B370_RS0129470 or B370_RS0121480 or B370_RS0100725 or B370_RS0123245 or B370_RS0131165 or B370_RS0108975) | -
3-hydroxyacyl-CoA dehydrogenase (3-oxooctanoyl-CoA) | 3-Oxooctanoyl-CoA + H+ + NADH ⇌ (S)-3-Hydroxyoctanoyl-CoA + NAD+ | cytosol | 1.1.1.35 | B370_RS0121480 and (B370_RS0108975 or B370_RS0131165 or B370_RS0123245 or B370_RS0100725 or B370_RS0121480 or B370_RS0129470) | -
3-hydroxyacyl-CoA dehydratase (3-hydroxyoctanoyl-CoA) | (S)-3-Hydroxyoctanoyl-CoA ⇌ H2O + trans-Oct-2-enoyl-CoA | cytosol | 4.2.1.17 | B370_RS0130995 or B370_RS0111995 or B370_RS0138810 or B370_RS0128765 or B370_RS0112205 or B370_RS0109305 or B370_RS0120130 or B370_RS0142360 or B370_RS0139380 or B370_RS0123245 or B370_RS0131165 or B370_RS0122260 or B370_RS0117300 or B370_RS0104945 or B370_RS0108965 or B370_RS0117165 or B370_RS0138795 or B370_RS0113105 or B370_RS0108475 or B370_RS0142295 or B370_RS0117310 or B370_RS0127715 or B370_RS0112165 or B370_RS0123005 or B370_RS0112835 | -
acyl-CoA dehydrogenase (octanoyl-CoA), reversed | H+ + NADH + trans-Oct-2-enoyl-CoA → NAD+ + Octanoyl-CoA (n-C8:0CoA) | cytosol | 1.3.8.7, 1.3.8.8 | B370_RS0131280 or B370_RS0131285 | -
3-hydroxyacyl-CoA dehydrogenase (3-oxodecanoyl-CoA) | 3-Oxodecanoyl-CoA + H+ + NADH ⇌ (S)-3-Hydroxydecanoyl-CoA + NAD+ | cytosol | 1.1.1.35 | (B370_RS0129470 or B370_RS0100725 or B370_RS0121480 or B370_RS0123245 or B370_RS0131165 or B370_RS0108975) and B370_RS0121480 | -
3-hydroxyacyl-CoA dehydratase (3-hydroxydecanoyl-CoA) | (S)-3-Hydroxydecanoyl-CoA ⇌ trans-Dec-2-enoyl-CoA + H2O | cytosol | 4.2.1.17 | B370_RS0112835 or B370_RS0123005 or B370_RS0127715 or B370_RS0112165 or B370_RS0117310 or B370_RS0108475 or B370_RS0142295 or B370_RS0138795 or B370_RS0113105 or B370_RS0104945 or B370_RS0117165 or B370_RS0108965 or B370_RS0117300 or B370_RS0131165 or B370_RS0122260 or B370_RS0123245 or B370_RS0120130 or B370_RS0142360 or B370_RS0139380 or B370_RS0109305 or B370_RS0112205 or B370_RS0128765 or B370_RS0138810 or B370_RS0130995 or B370_RS0111995 | -
acyl-CoA dehydrogenase (decanoyl-CoA), reversed | trans-Dec-2-enoyl-CoA + H+ + NADH → Decanoyl-CoA (n-C10:0CoA) + NAD+ | cytosol | 1.3.8.7, 1.3.8.8 | B370_RS0131280 or B370_RS0131285 | -
3-hydroxyacyl-CoA dehydrogenase (3-oxododecanoyl-CoA) | 3-Oxododecanoyl-CoA + H+ + NADH ⇌ (S)-3-Hydroxydodecanoyl-CoA + NAD+ | cytosol | 1.1.1.35 | B370_RS0121480 and (B370_RS0129470 or B370_RS0131165 or B370_RS0123245 or B370_RS0108975 or B370_RS0100725 or B370_RS0121480) | -
3-hydroxyacyl-CoA dehydratase (3-hydroxydodecanoyl-CoA) | (S)-3-Hydroxydodecanoyl-CoA ⇌ trans-Dodec-2-enoyl-CoA + H2O | cytosol | 4.2.1.17 | B370_RS0117310 or B370_RS0108475 or B370_RS0142295 or B370_RS0138795 or B370_RS0113105 or B370_RS0104945 or B370_RS0108965 or B370_RS0117165 or B370_RS0112835 or B370_RS0123005 or B370_RS0127715 or B370_RS0112165 or B370_RS0128765 or B370_RS0138810 or B370_RS0130995 or B370_RS0111995 or B370_RS0117300 or B370_RS0122260 or B370_RS0131165 or B370_RS0123245 or B370_RS0120130 or B370_RS0142360 or B370_RS0139380 or B370_RS0109305 or B370_RS0112205 | -
acyl-CoA dehydrogenase (dodecanoyl-CoA), reversed | trans-Dodec-2-enoyl-CoA + H+ + NADH → Dodecanoyl-CoA (n-C12:0CoA) + NAD+ | cytosol | 1.3.8.7, 1.3.8.8 | B370_RS0131285 or B370_RS0131280 | -
3-hydroxyacyl-CoA dehydrogenase (3-oxotetradecanoyl-CoA) | 3-Oxotetradecanoyl-CoA + H+ + NADH ⇌ (S)-3-Hydroxytetradecanoyl-CoA + NAD+ | cytosol | 1.1.1.35 | B370_RS0121480 and (B370_RS0129470 or B370_RS0108975 or B370_RS0131165 or B370_RS0123245 or B370_RS0100725 or B370_RS0121480) | -
3-hydroxyacyl-CoA dehydratase (3-hydroxytetradecanoyl-CoA) | (S)-3-Hydroxytetradecanoyl-CoA ⇌ H2O + trans-Tetradec-2-enoyl-CoA | cytosol | 4.2.1.17 | B370_RS0139380 or B370_RS0120130 or B370_RS0142360 or B370_RS0112205 or B370_RS0109305 or B370_RS0117300 or B370_RS0123245 or B370_RS0131165 or B370_RS0122260 or B370_RS0111995 or B370_RS0130995 or B370_RS0128765 or B370_RS0138810 or B370_RS0123005 or B370_RS0112165 or B370_RS0127715 or B370_RS0112835 or B370_RS0113105 or B370_RS0138795 or B370_RS0117165 or B370_RS0108965 or B370_RS0104945 or B370_RS0117310 or B370_RS0142295 or B370_RS0108475 | -
acyl-CoA dehydrogenase (tetradecanoyl-CoA), reversed | H+ + NADH + trans-Tetradec-2-enoyl-CoA → NAD+ + Tetradecanoyl-CoA (n-C14:0CoA) | cytosol | 1.3.8.7, 1.3.8.8 | B370_RS0131280 or B370_RS0131285 | -
3-hydroxyacyl-CoA dehydrogenase (3-oxohexadecanoyl-CoA) | 3-oxopalmitoyl-CoA(4-) + H+ + NADH ⇌ (S)-3-Hydroxyhexadecanoyl-CoA + NAD+ | cytosol | 1.1.1.35 | (B370_RS0131165 or B370_RS0123245 or B370_RS0108975 or B370_RS0100725 or B370_RS0121480 or B370_RS0129470) and B370_RS0121480 | -
3-hydroxyacyl-CoA dehydratase (3-hydroxyhexadecanoyl-CoA) | (S)-3-Hydroxyhexadecanoyl-CoA ⇌ H2O + trans-Hexadec-2-enoyl-CoA | cytosol | 4.2.1.17 | B370_RS0117165 or B370_RS0108965 or B370_RS0104945 or B370_RS0113105 or B370_RS0138795 or B370_RS0142295 or B370_RS0108475 or B370_RS0117310 or B370_RS0112165 or B370_RS0127715 or B370_RS0123005 or B370_RS0112835 or B370_RS0111995 or B370_RS0130995 or B370_RS0138810 or B370_RS0128765 or B370_RS0109305 or B370_RS0112205 or B370_RS0139380 or B370_RS0120130 or B370_RS0142360 or B370_RS0122260 or B370_RS0131165 or B370_RS0123245 or B370_RS0117300 | -
acyl-CoA dehydrogenase (hexadecanoyl-CoA), irreversible | H+ + trans-Hexadec-2-enoyl-CoA + NADH → NAD+ + Palmitoyl-CoA (n-C16:0CoA) | cytosol | 1.3.8.7, 1.3.8.8 | B370_RS0131280 or B370_RS0131285 | -
3-hydroxyadipyl-CoA dehydrogenase (NADH) | (3S)-3-Hydroxyadipyl-CoA + NAD+ → H+ + NADH + 3-Oxoadipyl-CoA | cytosol | 1.1.1.35 | B370_RS0121480 and (B370_RS0129470 or B370_RS0108975 or B370_RS0131165 or B370_RS0123245 or B370_RS0121480 or B370_RS0100725) | -
beta-ketoacyl-ACP synthase | Acetyl-ACP + H+ + Malonyl-[acyl-carrier protein] → acyl carrier protein + Acetoacetyl-ACP + CO2 | cytosol | 2.3.1.41 | ((B370_RS0124470 or B370_RS0143080 or B370_RS0123600) and B370_RS0108645) or B370_RS0117515 | -
3-oxoacyl-[acyl-carrier-protein] reductase (n-C4:0) | Acetoacetyl-ACP + H+ + NADPH ⇌ (3R)-3-Hydroxyacyl-[acyl-carrier protein] + NADP+ | cytosol | 1.1.1.100 | B370_RS0139875 or B370_RS0137355 or B370_RS0114330 or B370_RS0127530 or B370_RS0120030 or B370_RS0112525 or B370_RS0113575 or B370_RS0116745 or B370_RS0109325 or B370_RS0109335 or B370_RS0111600 or B370_RS0141150 or B370_RS0122610 or B370_RS0123590 or B370_RS0132130 or B370_RS0141750 or B370_RS44285 or B370_RS0138955 or B370_RS0141090 or B370_RS0121980 | -
3-hydroxyacyl-[acyl-carrier-protein] dehydratase (n-C4:0) | (3R)-3-Hydroxyacyl-[acyl-carrier protein] → But-2-enoyl-[acyl-carrier protein] + H2O | cytosol | 4.2.1.59 | - | -
enoyl-[acyl-carrier-protein] reductase (NADH) (n-C4:0) | But-2-enoyl-[acyl-carrier protein] + H+ + NADH → Butyryl-ACP (n-C4:0ACP) + NAD+ | cytosol | 1.3.1.9 | B370_RS0117520 or B370_RS0142425 or B370_RS0111775 | -
3-oxoacyl-[acyl-carrier-protein] synthase (n-C6:0) | Butyryl-ACP (n-C4:0ACP) + H+ + Malonyl-[acyl-carrier protein] → 3-Oxohexanoyl-[acyl-carrier protein] + acyl carrier protein + CO2 | cytosol | 2.3.1.41 | (B370_RS0108645 and (B370_RS0123600 or B370_RS0124470 or B370_RS0143080)) or B370_RS0117515 | -
3-oxoacyl-[acyl-carrier-protein] reductase (n-C6:0) | 3-Oxohexanoyl-[acyl-carrier protein] + H+ + NADPH ⇌ (R)-3-Hydroxyhexanoyl-[acyl-carrier protein] + NADP+ | cytosol | 1.1.1.100 | B370_RS0121980 or B370_RS0141090 or B370_RS0123590 or B370_RS0122610 or B370_RS0109335 or B370_RS0111600 or B370_RS0141150 or B370_RS0132130 or B370_RS0141750 or B370_RS0138955 or B370_RS44285 or B370_RS0112525 or B370_RS0116745 or B370_RS0109325 or B370_RS0113575 or B370_RS0139875 or B370_RS0137355 or B370_RS0114330 or B370_RS0120030 or B370_RS0127530 | -
3-hydroxyacyl-[acyl-carrier-protein] dehydratase (n-C6:0) | (R)-3-Hydroxyhexanoyl-[acyl-carrier protein] → H2O + trans-Hex-2-enoyl-[acyl-carrier protein] | cytosol | 4.2.1.59 | - | -
enoyl-[acyl-carrier-protein] reductase (NADH) (n-C6:0) | H+ + NADH + trans-Hex-2-enoyl-[acyl-carrier protein] → Hexanoyl-ACP (n-C6:0ACP) + NAD+ | cytosol | 1.3.1.9 | B370_RS0142425 or B370_RS0111775 or B370_RS0117520 | -
3-oxoacyl-[acyl-carrier-protein] synthase (n-C8:0) | H+ + Hexanoyl-ACP (n-C6:0ACP) + Malonyl-[acyl-carrier protein] → 3-Oxooctanoyl-[acyl-carrier protein] + acyl carrier protein + CO2 | cytosol | 2.3.1.41 | ((B370_RS0123600 or B370_RS0143080 or B370_RS0124470) and B370_RS0108645) or B370_RS0117515 | -
3-oxoacyl-[acyl-carrier-protein] reductase (n-C8:0) | 3-Oxooctanoyl-[acyl-carrier protein] + H+ + NADPH ⇌ (R)-3-Hydroxyoctanoyl-[acyl-carrier protein] + NADP+ | cytosol | 1.1.1.100 | B370_RS0113575 or B370_RS0109325 or B370_RS0116745 or B370_RS0112525 or B370_RS0127530 or B370_RS0120030 or B370_RS0139875 or B370_RS0137355 or B370_RS0114330 or B370_RS0141090 or B370_RS0121980 or B370_RS0132130 or B370_RS0141750 or B370_RS0138955 or B370_RS44285 or B370_RS0109335 or B370_RS0141150 or B370_RS0111600 or B370_RS0122610 or B370_RS0123590 | -
3-hydroxyacyl-[acyl-carrier-protein] dehydratase (n-C8:0) | (R)-3-Hydroxyoctanoyl-[acyl-carrier protein] → H2O + trans-Oct-2-enoyl-[acyl-carrier protein] | cytosol | 4.2.1.59 | - | -
enoyl-[acyl-carrier-protein] reductase (NADH) (n-C8:0) | H+ + NADH + trans-Oct-2-enoyl-[acyl-carrier protein] → NAD+ + Octanoyl-ACP (n-C8:0ACP) | cytosol | 1.3.1.9 | B370_RS0111775 or B370_RS0142425 or B370_RS0117520 | -
3-oxoacyl-[acyl-carrier-protein] synthase (n-C10:0) | H+ + Malonyl-[acyl-carrier protein] + Octanoyl-ACP (n-C8:0ACP) → 3-Oxodecanoyl-[acyl-carrier protein] + acyl carrier protein + CO2 | cytosol | 2.3.1.41 | (B370_RS0108645 and (B370_RS0123600 or B370_RS0143080 or B370_RS0124470)) or B370_RS0117515 | -
3-oxoacyl-[acyl-carrier-protein] reductase (n-C10:0) | 3-Oxodecanoyl-[acyl-carrier protein] + H+ + NADPH ⇌ (R)-3-Hydroxydecanoyl-[acyl-carrier protein] + NADP+ | cytosol | 1.1.1.100 | B370_RS0137355 or B370_RS0114330 or B370_RS0139875 or B370_RS0127530 or B370_RS0120030 or B370_RS0112525 or B370_RS0113575 or B370_RS0116745 or B370_RS0109325 or B370_RS0111600 or B370_RS0141150 or B370_RS0109335 or B370_RS0123590 or B370_RS0122610 or B370_RS0138955 or B370_RS0141750 or B370_RS44285 or B370_RS0132130 or B370_RS0121980 or B370_RS0141090 | -
3-hydroxyacyl-[acyl-carrier-protein] dehydratase (n-C10:0) | (R)-3-Hydroxydecanoyl-[acyl-carrier protein] → H2O + trans-Dec-2-enoyl-[acyl-carrier protein] | cytosol | 4.2.1.59 | - | -
enoyl-[acyl-carrier-protein] reductase (NADH) (n-C10:0) | H+ + NADH + trans-Dec-2-enoyl-[acyl-carrier protein] → Decanoyl-ACP (n-C10:0ACP) + NAD+ | cytosol | 1.3.1.9 | B370_RS0142425 or B370_RS0117520 or B370_RS0111775 | -
3-oxoacyl-[acyl-carrier-protein] synthase (n-C12:0) | Decanoyl-ACP (n-C10:0ACP) + H+ + Malonyl-[acyl-carrier protein] → 3-Oxododecanoyl-[acyl-carrier protein] + acyl carrier protein + CO2 | cytosol | 2.3.1.41 | (B370_RS0108645 and (B370_RS0123600 or B370_RS0124470 or B370_RS0143080)) or B370_RS0117515 | -
3-oxoacyl-[acyl-carrier-protein] reductase (n-C12:0) | 3-Oxododecanoyl-[acyl-carrier protein] + H+ + NADPH ⇌ (R)-3-Hydroxydodecanoyl-[acyl-carrier protein] + NADP+ | cytosol | 1.1.1.100 | B370_RS0113575 or B370_RS0109325 or B370_RS0116745 or B370_RS0112525 or B370_RS0127530 or B370_RS0120030 or B370_RS0137355 or B370_RS0114330 or B370_RS0139875 or B370_RS0121980 or B370_RS0141090 or B370_RS0138955 or B370_RS0141750 or B370_RS44285 or B370_RS0132130 or B370_RS0141150 or B370_RS0111600 or B370_RS0109335 or B370_RS0123590 or B370_RS0122610 | -
3-hydroxyacyl-[acyl-carrier-protein] dehydratase (n-C12:0) | (R)-3-Hydroxydodecanoyl-[acyl-carrier protein] → H2O + trans-Dodec-2-enoyl-[acyl-carrier protein] | cytosol | 4.2.1.59 | - | -
enoyl-[acyl-carrier-protein] reductase (NADH) (n-C12:0) | H+ + NADH + trans-Dodec-2-enoyl-[acyl-carrier protein] → Dodecanoyl-ACP (n-C12:0ACP) + NAD+ | cytosol | 1.3.1.9 | B370_RS0117520 or B370_RS0142425 or B370_RS0111775 | -
3-oxoacyl-[acyl-carrier-protein] synthase (n-C14:0) | Dodecanoyl-ACP (n-C12:0ACP) + H+ + Malonyl-[acyl-carrier protein] → 3-Oxotetradecanoyl-[acyl-carrier protein] + acyl carrier protein + CO2 | cytosol | 2.3.1.41 | ((B370_RS0124470 or B370_RS0143080 or B370_RS0123600) and B370_RS0108645) or B370_RS0117515 | -
3-oxoacyl-[acyl-carrier-protein] reductase (n-C14:0) | 3-Oxotetradecanoyl-[acyl-carrier protein] + H+ + NADPH ⇌ (R)-3-Hydroxytetradecanoyl-[acyl-carrier protein] + NADP+ | cytosol | 1.1.1.100 | B370_RS0121980 or B370_RS0141090 or B370_RS0123590 or B370_RS0122610 or B370_RS0141150 or B370_RS0111600 or B370_RS0109335 or B370_RS0141750 or B370_RS44285 or B370_RS0138955 or B370_RS0132130 or B370_RS0112525 or B370_RS0116745 or B370_RS0109325 or B370_RS0113575 or B370_RS0137355 or B370_RS0114330 or B370_RS0139875 or B370_RS0120030 or B370_RS0127530 | -
3-hydroxyacyl-[acyl-carrier-protein] dehydratase (n-C14:0) | (R)-3-Hydroxytetradecanoyl-[acyl-carrier protein] → H2O + trans-Tetradec-2-enoyl-[acyl-carrier protein] | cytosol | 4.2.1.59 | - | -
enoyl-[acyl-carrier-protein] reductase (NADH) (n-C14:0) | H+ + NADH + trans-Tetradec-2-enoyl-[acyl-carrier protein] → Myristoyl-ACP (n-C14:0ACP) + NAD+ | cytosol | 1.3.1.9 | B370_RS0111775 or B370_RS0142425 or B370_RS0117520 | -
3-oxoacyl-[acyl-carrier-protein] synthase (n-C16:0) | H+ + Malonyl-[acyl-carrier protein] + Myristoyl-ACP (n-C14:0ACP) → 3-Oxohexadecanoyl-[acyl-carrier protein] + acyl carrier protein + CO2 | cytosol | 2.3.1.41 | ((B370_RS0123600 or B370_RS0143080 or B370_RS0124470) and B370_RS0108645) or B370_RS0117515 | -
3-oxoacyl-[acyl-carrier-protein] reductase (n-C16:0) | 3-Oxohexadecanoyl-[acyl-carrier protein] + H+ + NADPH ⇌ R-3-hydroxypalmitoyl-[acyl-carrier protein] + NADP+ | cytosol | 1.1.1.100 | B370_RS0141090 or B370_RS0121980 or B370_RS0122610 or B370_RS0123590 or B370_RS0111600 or B370_RS0141150 or B370_RS0109335 or B370_RS0138955 or B370_RS0141750 or B370_RS44285 or B370_RS0132130 or B370_RS0112525 or B370_RS0116745 or B370_RS0109325 or B370_RS0113575 or B370_RS0114330 or B370_RS0137355 or B370_RS0139875 or B370_RS0120030 or B370_RS0127530 | -
enoyl-[acyl-carrier-protein] reductase (NADPH) (n-C14:0) | H+ + NADPH + trans-Tetradec-2-enoyl-[acyl-carrier protein] → Myristoyl-ACP (n-C14:0ACP) + NADP+ | cytosol | 1.3.1.10 | B370_RS0138395 or B370_RS0128875 | -
enoyl-[acyl-carrier-protein] reductase (NADPH) (n-C12:0) | H+ + NADPH + trans-Dodec-2-enoyl-[acyl-carrier protein] → Dodecanoyl-ACP (n-C12:0ACP) + NADP+ | cytosol | 1.3.1.10 | B370_RS0128875 or B370_RS0138395 | -
enoyl-[acyl-carrier-protein] reductase (NADPH) (n-C10:0) | H+ + NADPH + trans-Dec-2-enoyl-[acyl-carrier protein] → Decanoyl-ACP (n-C10:0ACP) + NADP+ | cytosol | 1.3.1.10 | B370_RS0128875 or B370_RS0138395 | -
enoyl-[acyl-carrier-protein] reductase (NADPH) (n-C8:0) | H+ + NADPH + trans-Oct-2-enoyl-[acyl-carrier protein] → NADP+ + Octanoyl-ACP (n-C8:0ACP) | cytosol | 1.3.1.10 | B370_RS0128875 or B370_RS0138395 | -
enoyl-[acyl-carrier-protein] reductase (NADPH) (n-C6:0) | H+ + NADPH + trans-Hex-2-enoyl-[acyl-carrier protein] → Hexanoyl-ACP (n-C6:0ACP) + NADP+ | cytosol | 1.3.1.10 | B370_RS0138395 or B370_RS0128875 | -
enoyl-[acyl-carrier-protein] reductase (NADPH) (n-C4:0) | But-2-enoyl-[acyl-carrier protein] + H+ + NADPH → Butyryl-ACP (n-C4:0ACP) + NADP+ | cytosol | 1.3.1.10 | B370_RS0138395 or B370_RS0128875 | -

Subsystem: Fatty acid synthesis